Threonine and Lysine Metabolism in Pseudomonas putida KT2440
Subsystem of m9-EX_T4hcinnm_e:2.02-EX_fer_e:1.4505Context_Model (extrevaro/e-merlin), a genome-scale metabolic model of Pseudomonas putida KT2440. It holds 15 reactions and 19 genes.
The model file names no subsystems; reactions are grouped by the subsystem or pathway that their identifiers have in BiGG, VMH, KEGG or MetaCyc, so a group may be only a fragment of its pathway.

- L-Aspartate + ATP C10H12N5O13P3 <-> 4-Phospho-L-aspartate + ADP C10H12N5O10P2 in the cytosol. Aspartate kinase (EC 2.7.2.4), encoded by PP_4473.
- L-Aspartate 4-semialdehyde + NADP+ + Phosphate <-> 4-Phospho-L-aspartate + H+ + NADPH in the cytosol. Aspartate-semialdehyde dehydrogenase (EC 1.2.1.11), encoded by PP_1989.
- L-Homoserine + NADP+ <-> L-Aspartate 4-semialdehyde + H+ + NADPH in the cytosol. Homoserine dehydrogenase (NADPH) (EC 1.1.1.3), encoded by PP_0664 or PP_1470.
- L-Aspartate 4-semialdehyde + Pyruvate -> 2,3-Dihydrodipicolinate + 2 H2O + H+ in the cytosol. Dihydrodipicolinate synthase, encoded by PP_1237.
- 2,3-Dihydrodipicolinate + H+ + NADPH -> NADP+ + 2,3,4,5-Tetrahydrodipicolinate in the cytosol. Dihydrodipicolinate reductase (NADPH) (EC 1.3.1.26), encoded by PP_4725.
- H2O + Succinyl-CoA + 2,3,4,5-Tetrahydrodipicolinate -> CoA + N-Succinyl-2-L-amino-6-oxoheptanedioate in the cytosol. Tetrahydrodipicolinate succinylase (EC 2.3.1.117), encoded by PP_1530.
- 2-Oxoglutarate + N-Succinyl-LL-2,6-diaminoheptanedioate <-> L-Glutamate + N-Succinyl-2-L-amino-6-oxoheptanedioate in the cytosol. Succinyldiaminopimelate transaminase (EC 2.6.1.17), encoded by PP_1588 or PP_4481.
- ATP C10H12N5O13P3 + L-Homoserine -> ADP C10H12N5O10P2 + H+ + O-Phospho-L-homoserine in the cytosol. Homoserine kinase (EC 2.7.1.39), encoded by PP_0121.
- H2O + O-Phospho-L-homoserine -> Phosphate + L-Threonine in the cytosol. Threonine synthase (EC 4.2.3.1), encoded by PP_0662 or PP_1471.
- L-Threonine <-> Acetaldehyde + Glycine in the cytosol. Threonine aldolase (EC 4.1.2.48, 4.1.2.5), encoded by PP_0321.
- L-Allo-threonine <-> Acetaldehyde + Glycine in the cytosol. L-allo-Threonine Aldolase, encoded by PP_0321.
- H2O + N-Succinyl-LL-2,6-diaminoheptanedioate -> LL-2,6-Diaminoheptanedioate + Succinate in the cytosol. Succinyl-diaminopimelate desuccinylase (EC 3.5.1.18), encoded by PP_1525.
- LL-2,6-Diaminoheptanedioate <-> Meso-2,6-Diaminoheptanedioate in the cytosol. Diaminopimelate epimerase (EC 5.1.1.7), encoded by PP_3790 or PP_5228.
- Meso-2,6-Diaminoheptanedioate + H+ -> CO2 + L-Lysine in the cytosol. Diaminopimelate decarboxylase (EC 4.1.1.20), encoded by PP_2077 or PP_5227.
- H+ + L-Lysine -> 1,5-Diaminopentane + CO2 in the cytosol. Lysine decarboxylase (EC 4.1.1.18), encoded by PP_4140.

Genes: PP_1989, PP_4473, PP_4725, PP_1237, PP_0664, PP_1470, PP_0121, PP_4140, PP_1525, PP_1588, PP_4481, PP_1530, PP_0321, PP_0662, PP_1471, PP_2077, PP_5227, PP_3790, PP_5228